KBase model GCF_000020025.1: Pentose and glucuronate interconversions
Organism: Nostoc punctiforme PCC 73102
4 reactions and 3 genes.
The model file names no subsystems; reactions are grouped by the subsystem or pathway that their identifiers have in BiGG, VMH, KEGG or MetaCyc, so a group may be only a fragment of its pathway.

1. UTP:alpha-D-glucose-1-phosphate uridylyltransferase, EC 2.7.7.9
   UTP + Glucose-1-phosphate <=> PPi + UDP-glucose  (cytosol)
   Genes: NPUN_RS05830

2. D-Galacturonate aldose-ketose-isomerase, EC 5.3.1.12
   D-Galacturonate <=> D-Tagaturonate  (cytosol)
   Genes: NPUN_RS26985

3. D-Xylonolactone lactonohydrolase, EC 3.1.1.68
   H2O + D-Xylonolactone => H+ + D-Xylonate  (cytosol)
   Genes: NPUN_RS17600

4. D-glucuronate aldose-ketose-isomerase, EC 5.3.1.12
   Glucuronate <=> D-Fructuronate  (cytosol)
   Genes: NPUN_RS26985